Cell Envelope Biosynthesis in an organism or community that the file does not name
Subsystem of YH_bin_27_pep (JianfengLiu1/Biohydrogen_GEMs_iMeta), a genome-scale metabolic model of an organism or community that the file does not name. It holds 37 reactions and 22 genes.
The model file names no subsystems; reactions are grouped by the subsystem or pathway that their identifiers have in BiGG, VMH, KEGG or MetaCyc, so a group may be only a fragment of its pathway.

1. Fatty-acid-CoA ligase (decanoate transport via vectoral Co-A coupling) (FACOAL100t2pp)
   ATP [cytosol] + CoA [cytosol] + Decanoate (n-C10:0) [periplasm] + H+ [periplasm] → AMP [cytosol] + Decanoyl-CoA (n-C10:0CoA) [cytosol] + H+ [cytosol] + Diphosphate [cytosol]
   Genes: YH_bin_27_GM001530 or YH_bin_27_GM001730

2. Fatty-acid-CoA ligase (dodecanoate transport via vectoral Co-A coupling) (FACOAL120t2pp)
   ATP [cytosol] + CoA [cytosol] + Dodecanoate (n-C12:0) [periplasm] + H+ [periplasm] → AMP [cytosol] + Dodecanoyl-CoA (n-C12:0CoA) [cytosol] + H+ [cytosol] + Diphosphate [cytosol]
   Genes: YH_bin_27_GM001530 or YH_bin_27_GM001730

3. Fatty-acid-CoA thioesterase (dodecanoate) (FACOAE120), EC 3.1.2.2
   Dodecanoyl-CoA (n-C12:0CoA) + H2O → CoA + Dodecanoate (n-C12:0) + H+  (cytosol)

4. Acyl-[acyl-carrier-protein] synthetase  (n-C12:0) (AACPS7), EC 6.2.1.
   Acyl carrier protein + ATP + Dodecanoate (n-C12:0) → AMP + Dodecanoyl-ACP (n-C12:0ACP) + Diphosphate  (cytosol)
   Genes: YH_bin_27_GM001775 or YH_bin_27_GM002025

5. Fatty-acid-CoA ligase (tetradecanoate transport via vectoral Co-A coupling) (FACOAL140t2pp)
   ATP [cytosol] + CoA [cytosol] + H+ [periplasm] + Tetradecanoate (n-C14:0) [periplasm] → AMP [cytosol] + H+ [cytosol] + Diphosphate [cytosol] + Tetradecanoyl-CoA (n-C14:0CoA) [cytosol]
   Genes: YH_bin_27_GM001530 or YH_bin_27_GM001730

6. Fatty-acid-CoA thioesterase (tetradecanoate) (FACOAE140), EC 3.1.2.2
   H2O + Tetradecanoyl-CoA (n-C14:0CoA) → CoA + H+ + Tetradecanoate (n-C14:0)  (cytosol)

7. Fatty-acid-CoA ligase (tetradecenoate transport via vectoral Co-A coupling) (FACOAL141t2pp)
   ATP [cytosol] + CoA [cytosol] + H+ [periplasm] + Tetradecenoate (n-C14:1) [periplasm] → AMP [cytosol] + H+ [cytosol] + Diphosphate [cytosol] + Tetradecenoyl-CoA (n-C14:1CoA) [cytosol]
   Genes: YH_bin_27_GM001530 or YH_bin_27_GM001730

8. Fatty-acid-CoA ligase (hexadecanoate transport via vectoral Co-A coupling) (FACOAL160t2pp)
   ATP [cytosol] + CoA [cytosol] + H+ [periplasm] + Hexadecanoate (n-C16:0) [periplasm] → AMP [cytosol] + H+ [cytosol] + Palmitoyl-CoA (n-C16:0CoA) [cytosol] + Diphosphate [cytosol]
   Genes: YH_bin_27_GM001530 or YH_bin_27_GM001730

9. Fatty-acid-CoA thioesterase (hexadecanoate) (FACOAE160), EC 3.1.2.2, 3.1.2.22
   H2O + Palmitoyl-CoA (n-C16:0CoA) → CoA + H+ + Hexadecanoate (n-C16:0)  (cytosol)

10. Fatty-acid-CoA ligase (hexadecenoate transport via vectoral Co-A coupling) (FACOAL161t2pp)
   ATP [cytosol] + CoA [cytosol] + H+ [periplasm] + Hexadecenoate (n-C16:1) [periplasm] → AMP [cytosol] + H+ [cytosol] + Hexadecenoyl-CoA (n-C16:1CoA) [cytosol] + Diphosphate [cytosol]
   Genes: YH_bin_27_GM001530 or YH_bin_27_GM001730

11. Fatty-acid-CoA thioesterase (hexadecenoate) (FACOAE161)
   H2O + Hexadecenoyl-CoA (n-C16:1CoA) → CoA + H+ + Hexadecenoate (n-C16:1)  (cytosol)

12. Acyl-[acyl-carrier-protein] synthetase  (n-C16:1) (AACPS4)
   Acyl carrier protein + ATP + Hexadecenoate (n-C16:1) → AMP + Cis-hexadec-9-enoyl-[acyl-carrier protein] (n-C16:1) + Diphosphate  (cytosol)
   Genes: YH_bin_27_GM001775 or YH_bin_27_GM002025

13. Fatty-acid-CoA ligase (octadecanoate transport via vectoral Co-A coupling) (FACOAL180t2pp)
   ATP [cytosol] + CoA [cytosol] + H+ [periplasm] + Octadecanoate (n-C18:0) [periplasm] → AMP [cytosol] + H+ [cytosol] + Diphosphate [cytosol] + Stearoyl-CoA (n-C18:0CoA) [cytosol]
   Genes: YH_bin_27_GM001530 or YH_bin_27_GM001730

14. Fatty-acid-CoA thioesterase (octadecanoate) (FACOAE180), EC 3.1.2.2
   H2O + Stearoyl-CoA (n-C18:0CoA) → CoA + H+ + Octadecanoate (n-C18:0)  (cytosol)

15. Fatty-acid-CoA ligase (octadecenoate transport via vectoral Co-A coupling) (FACOAL181t2pp)
   ATP [cytosol] + CoA [cytosol] + H+ [periplasm] + Octadecenoate (n-C18:1) [periplasm] → AMP [cytosol] + H+ [cytosol] + Octadecenoyl-CoA (n-C18:1CoA) [cytosol] + Diphosphate [cytosol]
   Genes: YH_bin_27_GM001530 or YH_bin_27_GM001730

16. Fatty-acid-CoA ligase (hexanoate transport via vectoral Co-A coupling) (FACOAL60t2pp)
   ATP [cytosol] + CoA [cytosol] + H+ [periplasm] + Hexanoate (n-C6:0) [periplasm] → AMP [cytosol] + H+ [cytosol] + Hexanoyl-CoA (n-C6:0CoA) [cytosol] + Diphosphate [cytosol]
   Genes: YH_bin_27_GM001530 or YH_bin_27_GM001730

17. Fatty-acid-CoA ligase (octanoate transport via vectoral Co-A coupling) (FACOAL80t2pp)
   ATP [cytosol] + CoA [cytosol] + H+ [periplasm] + Octanoate (n-C8:0) [periplasm] → AMP [cytosol] + H+ [cytosol] + Octanoyl-CoA (n-C8:0CoA) [cytosol] + Diphosphate [cytosol]
   Genes: YH_bin_27_GM001530 or YH_bin_27_GM001730

18. Glucosamine-1-phosphate N-acetyltransferase (G1PACT), EC 2.3.1.157, 2.3.1.4
   Acetyl-CoA + D-Glucosamine 1-phosphate → N-Acetyl-D-glucosamine 1-phosphate + CoA + H+  (cytosol)
   Genes: YH_bin_27_GM000906 or YH_bin_27_GM001262

19. UDP-N-acetylglucosamine diphosphorylase (UAGDP), EC 2.7.7.23
   N-Acetyl-D-glucosamine 1-phosphate + H+ + UTP → Diphosphate + UDP-N-acetyl-D-glucosamine  (cytosol)
   Genes: YH_bin_27_GM000906 or YH_bin_27_GM001262

20. UDP-N-acetylglucosamine 1-carboxyvinyltransferase (UAGCVT), EC 2.5.1.7
   Phosphoenolpyruvate + UDP-N-acetyl-D-glucosamine → Phosphate + UDP-N-acetyl-3-O-(1-carboxyvinyl)-D-glucosamine  (cytosol)
   Genes: YH_bin_27_GM001455

21. UDP-N-acetylglucosamine-N-acetylmuramyl-(pentapeptide)pyrophosphoryl-undecaprenol N-acetylglucosamine transferase (UAGPT3), EC 2.4.1.227
   UDP-N-acetyl-D-glucosamine + Undecaprenyl-diphospho-N-acetylmuramoyl-L-alanyl-D-glutamyl-meso-2,6-diaminopimeloyl-D-alanyl-D-alanine → H+ + Undecaprenyl-diphospho-N-acetylmuramoyl-(N-acetylglucosamine)-L-ala-D-glu-meso-2,6-diaminopimeloyl-D-ala-D-ala + UDP  (cytosol)
   Genes: YH_bin_27_GM001178

22. Glutamine-fructose-6-phosphate transaminase (GF6PTA), EC 2.6.1.16
   D-Fructose 6-phosphate + L-Glutamine → D-Glucosamine 6-phosphate + L-Glutamate  (cytosol)
   Genes: YH_bin_27_GM000713

23. Phosphoglucosamine mutase (PGAMT), EC 5.4.2.10
   D-Glucosamine 1-phosphate ⇌ D-Glucosamine 6-phosphate  (cytosol)
   Genes: YH_bin_27_GM001236 or YH_bin_27_GM001465

24. Glutamate racemase (GLUR), EC 5.1.1.3
   D-Glutamate ⇌ L-Glutamate  (cytosol)
   Genes: YH_bin_27_GM001250

25. UDP-N-acetylmuramoyl-L-alanine synthetase (UAMAS), EC 6.3.2.8
   L-Alanine + ATP + UDP-N-acetylmuramate → ADP + H+ + Phosphate + UDP-N-acetylmuramoyl-L-alanine  (cytosol)
   Genes: YH_bin_27_GM001763 or YH_bin_27_GM001797

26. UDP-N-acetylmuramoyl-L-alanyl-D-glutamate synthetase (UAMAGS), EC 6.3.2.9
   ATP + D-Glutamate + UDP-N-acetylmuramoyl-L-alanine → ADP + H+ + Phosphate + UDP-N-acetylmuramoyl-L-alanyl-D-glutamate  (cytosol)
   Genes: YH_bin_27_GM001761

27. UDP-N-acetylmuramoyl-L-alanyl-D-glutamyl-meso-2,6-diaminopimelate synthetase (UAAGDS), EC 6.3.2.13
   Meso-2,6-Diaminoheptanedioate + ATP + UDP-N-acetylmuramoyl-L-alanyl-D-glutamate → ADP + H+ + Phosphate + UDP-N-acetylmuramoyl-L-alanyl-D-gamma-glutamyl-meso-2,6-diaminopimelate  (cytosol)
   Genes: YH_bin_27_GM001759

28. UDP-N-acetylmuramoyl-L-alanyl-D-glutamyl-meso-2,6-diaminopimeloyl-D-alanyl-D-alanine synthetase (UGMDDS), EC 6.3.2.10
   D-Alanyl-D-alanine + ATP + UDP-N-acetylmuramoyl-L-alanyl-D-gamma-glutamyl-meso-2,6-diaminopimelate → ADP + H+ + Phosphate + UDP-N-acetylmuramoyl-L-alanyl-D-glutamyl-meso-2,6-diaminopimeloyl-D-alanyl-D-alanine  (cytosol)
   Genes: YH_bin_27_GM001760

29. Phospho-N-acetylmuramoyl-pentapeptide-transferase (meso-2,6-diaminopimelate) (PAPPT3), EC 2.7.8.13
   Undecaprenyl phosphate + UDP-N-acetylmuramoyl-L-alanyl-D-glutamyl-meso-2,6-diaminopimeloyl-D-alanyl-D-alanine → Undecaprenyl-diphospho-N-acetylmuramoyl-L-alanyl-D-glutamyl-meso-2,6-diaminopimeloyl-D-alanyl-D-alanine + UMP  (cytosol)
   Genes: YH_bin_27_GM001179

30. Undecaprenyl-diphosphatase (UDCPDP)
   H2O + Undecaprenyl diphosphate → H+ + Phosphate + Undecaprenyl phosphate  (cytosol)
   Genes: YH_bin_27_GM001869

31. Undecaprenyl-diphosphatase (periplasm) (UDCPDPex)
   H2O + Undecaprenyl diphosphate → H+ + Phosphate + Undecaprenyl phosphate  (extracellular space)
   Genes: YH_bin_27_GM001869

32. D-alanine-D-alanine ligase (reversible) (ALAALAr), EC 6.3.2.4
   2 D-Alanine + ATP → D-Alanyl-D-alanine + ADP + H+ + Phosphate  (cytosol)

33. Acyl-[acyl-carrier-protein] synthetase  (n-C14:1) (AACPS2), EC 6.2.1.20
   Acyl carrier protein + ATP + Tetradecenoate (n-C14:1) → AMP + Diphosphate + Cis-tetradec-7-enoyl-[acyl-carrier protein] (n-C14:1)  (cytosol)
   Genes: YH_bin_27_GM001775 or YH_bin_27_GM002025

34. Acyl-[acyl-carrier-protein] synthetase  (n-C8:0) (AACPS9), EC 6.2.1.
   Acyl carrier protein + ATP + Octanoate (n-C8:0) → AMP + Octanoyl-ACP (n-C8:0ACP) + Diphosphate  (cytosol)
   Genes: YH_bin_27_GM001775 or YH_bin_27_GM002025

35. Fatty-acyl-ACP hydrolase (FA80ACPHi), EC 3.1.2.21
   H2O + Octanoyl-ACP (n-C8:0ACP) → Acyl carrier protein + H+ + Octanoate (n-C8:0)  (cytosol)
   Genes: YH_bin_27_GM001031

36. GDP-mannose phyrophosphatase (GDPMNP), EC 3.6.1.-, 3.6.1.21
   GDP-D-mannose + H2O → GMP + 2 H+ + D-Mannose 1-phosphate  (cytosol)

37. Mannose-1-phosphate guanylyltransferase (GDP) (MAN1PT2), EC 2.7.7.22
   GDP + H+ + D-Mannose 1-phosphate → GDP-D-mannose + Phosphate  (cytosol)
   Genes: YH_bin_27_GM001317 or YH_bin_27_GM001439